One subsystem of 382_genome (pavan-kumar-s/community_modelling), a genome-scale metabolic model of an organism or community that the file does not name: 4 reactions and 3 genes.

- 3 H2O + GTP -> PPi + 3 H+ + Formate + 2,5-Diamino-6-(5'-phosphoribosylamino)-4-pyrimidineone in the cytosol. GTP 7,8-8,9-dihydrolase (diphosphate-forming) (EC 3.5.4.25), encoded by NODE_2_496292_495714.
- Dihydroneopterin -> Glycolaldehyde + 6-hydroxymethyl dihydropterin in the cytosol. 2-amino-4-hydroxy-6-(D-erythro-1,2,3-trihydroxypropyl)-7,8-dihydropteridine glycolaldehyde-lyase (EC 4.1.2.25), encoded by NODE_1_1756618_1756253.
- ATP + 6-hydroxymethyl dihydropterin -> H+ + AMP + 2-Amino-4-hydroxy-6-hydroxymethyl-7-8-dihydropteridinediphosphate in the cytosol. ATP:2-amino-4-hydroxy-6-hydroxymethyl-7,8-dihydropteridine 6'-pyrophosphotransferase (EC 2.7.6.3), encoded by NODE_1_3448397_3447921.
- ATP + 2-amino-6-[1-hydroxyethyl]-7-methyl-7,8-dihydropterin -> 2 H+ + AMP + [1-(2-amino-7-methyl-4-oxo-7,8-dihydro-3H-pteridin-6-yl)]ethyl diphosphate in the cytosol. 2-amino-4-hydroxy-6-hydroxymethyldihydropteridine diphosphokinase (EC 2.7.6.3), encoded by NODE_1_3448397_3447921.

Genes: NODE_2_496292_495714, NODE_1_3448397_3447921, NODE_1_1756618_1756253

Subsystem: 6-hydroxymethyl-dihydropterin diphosphate biosynthesis III (Chlamydia)